# Sulfur cycle - Xanthomonas hortorum
KEGG pathway xhr01320
Organism: Xanthomonas hortorum (Prokaryotes > Bacteria > other Gammaproteobacteria > Xanthomonas)
Genes are placed on KEGG's reference pathway by orthology. The organism may not use every step.
Class: Pathway map

Sulfur is one of the six most common chemical elements CHNOPS that constitute living organisms. This map shows a biogeochemical cycle of sulfur compounds and how different microorganisms are responsible for chemical transformations under different environments including atmospheric, hydrospheric and lithospheric environments. Details of chemical reactions and responsible enzymes are shown in map00920 for Sulfur metabolism. Here chemical transformations are represented by KEGG modules, including sulfur reduction from elemental sulfur to hydrogen sulfide by sulfur-reducing bacteria and archaea, sulfide oxidation from hydrogen sulfide to elemental sulfur by sulfur-oxidizing phototrophs, sulfur oxidataion from thiosulfate to sulfate by sulfur-oxidizing chemotrophs, dissimilatory sulfate reduction by sulfate-reducing bacteria and archaea, and assimilatory sulfate reduction by both prokaryotes and eukaryotes excluding animals.

Assimilatory sulfate reduction, sulfate => H2S (module M00176, complete in this genome):
1) Sulfate => Adenylyl sulfate. ATP + Sulfate <=> Diphosphate + Adenylyl sulfate (R00529, EC 2.7.7.4). Catalysed by bifunctional enzyme CysN/CysC: XJ27_20745; sulfate adenylyltransferase subunit 2: XJ27_20740.
2) Adenylyl sulfate => 3'-Phosphoadenylyl sulfate. ATP + Adenylyl sulfate <=> ADP + 3'-Phosphoadenylyl sulfate (R00509, EC 2.7.1.25). Catalysed by bifunctional enzyme CysN/CysC: XJ27_20745.
3) 3'-Phosphoadenylyl sulfate => Sulfite. Thioredoxin + 3'-Phosphoadenylyl sulfate <=> Thioredoxin disulfide + Sulfite + Adenosine 3',5'-bisphosphate (R02021, EC 1.8.4.8). Catalysed by phosphoadenosine phosphosulfate reductase: XJ27_20725.
4) Sulfite => Hydrogen sulfide. Hydrogen sulfide + 3 NADP+ + 3 H2O <=> Sulfite + 3 NADPH + 3 H+ (R00858, EC 1.8.1.2). Catalysed by sulfite reductase (NADPH) flavoprotein alpha-component: XJ27_01495, XJ27_14050, XJ27_20735; sulfite reductase (NADPH) hemoprotein beta-component: XJ27_20730.

Further reactions:
* Hydrogen sulfide => L-Cysteine. O-Acetyl-L-serine + Hydrogen sulfide <=> L-Cysteine + Acetate (R00897, EC 2.5.1.47). Catalysed by cysteine synthase: XJ27_12220, XJ27_20685.

Modules complete in this genome:
* Assimilatory sulfate reduction, sulfate => H2S (M00176)
